iAPECO1_1312 (pascalaldo/bigg_models_data): Cysteine Metabolism
Organism: an organism or community that the file does not name
14 reactions and 23 genes.
The model file names no subsystems; reactions are grouped by the subsystem or pathway that their identifiers have in BiGG, VMH, KEGG or MetaCyc, so a group may be only a fragment of its pathway.

reaction | equation | compartment | EC | gene rule | PMID
AMPTASECG: alanyl aminopeptidase (cys-gly) | Cys-Gly + H2O → L-Cysteine + Glycine | cytosol | 3.4.11.1, 3.4.11.2, 3.4.11.23 | APECO1_1732 or APECO1_44 or APECO1_2134 or APECO1_4001 | -
CYSDS: Cysteine Desulfhydrase | L-Cysteine + H2O → Hydrogen sulfide + Ammonium + Pyruvate | cytosol | 4.4.1.1, 4.4.1.28, 4.4.1.8 | APECO1_2752 or APECO1_3417 | -
CYSS: cysteine synthase | O-Acetyl-L-serine + Hydrogen sulfide → Acetate + L-Cysteine + H+ | cytosol | 2.5.1.47, 2.5.1.65 | APECO1_4131 or APECO1_4125 | -
CYSDDS: D-cysteine desulfhydrase | D-Cysteine + H2O → Hydrogen sulfide + Ammonium + Pyruvate | cytosol | 4.4.1.15 | APECO1_960 | -
CYSSADS: L-cysteine sulfinic acid desulfurase | 3-Sulfino-L-alanine + 2 H+ → L-Alanine + sulfur dioxide | cytosol | 4.1.1.12, 4.4.1.1 | APECO1_3722 | -
MCPST: 3-mercaptopyruvate sulfurtransferase | Hydrogen cyanide + Mercaptopyruvate → H+ + Pyruvate + Thiocyanate | cytosol | 2.8.1.2 | APECO1_4003 | -
SADT2: Sulfate adenyltransferase | ATP + GTP + H2O + Sulfate → Adenosine 5'-phosphosulfate + GDP + Phosphate + Diphosphate | cytosol | 2.7.7.4 | APECO1_3773 and APECO1_3772 | -
ADSK: adenylyl-sulfate kinase | Adenosine 5'-phosphosulfate + ATP → ADP + H+ + 3'-Phosphoadenylyl sulfate | cytosol | 2.7.1.25 | APECO1_37732 | -
PAPSR: phosphoadenylyl-sulfate reductase (thioredoxin) | 3'-Phosphoadenylyl sulfate + Reduced thioredoxin → 2 H+ + Adenosine 3',5'-bisphosphate + Sulfite + Oxidized thioredoxin | cytosol | 1.8.4.8 | (APECO1_3770 and APECO1_3950) or (APECO1_3770 and trxA) | -
BPNT: 3',5'-bisphosphate nucleotidase | H2O + Adenosine 3',5'-bisphosphate → AMP + Phosphate | cytosol | 3.1.3.7, 3.1.3.97 | APECO1_2172 | -
PAPSR2: phosphoadenylyl-sulfate reductase (glutaredoxin) | glutaredoxin (reduced) + 3'-Phosphoadenylyl sulfate → glutaredoxin (oxidized) + 2 H+ + Adenosine 3',5'-bisphosphate + Sulfite | cytosol | 1.8.4.8 | (APECO1_3770 and APECO1_1244) or (APECO1_3770 and APECO1_146) or (APECO1_3770 and APECO1_735) or (APECO1_3770 and grxC) | -
SERAT: serine O-acetyltransferase | Acetyl-CoA + L-Serine ⇌ O-Acetyl-L-serine + Coenzyme A | cytosol | 2.3.1.30 | APECO1_2848 | -
SLCYSS: O-acetyl-L-serine sulfhydrylase | O-Acetyl-L-serine + Thiosulfate → Acetate + S-Sulfo-L-cysteine | cytosol | 2.5.1.47 | APECO1_4125 | -
SCYSSL: S-sulfo-L-cysteine sulfite lyase | 2 Reduced glutathione + S-Sulfo-L-cysteine → L-Cysteine + Oxidized glutathione + H+ + Sulfite | cytosol | - | - | -